A KEGG organism pathway
Organism: Duffyella gerundensis (Prokaryotes > Bacteria > Enterobacteria > Duffyella) (part 1 of 2)
The steps and any description are KEGG's general ones. This genome's genes are matched to them by orthology.

[Reaction sequence 1]
(1) beta-D-Glucose 6-phosphate <=> D-Glucono-1,5-lactone 6-phosphate. beta-D-Glucose 6-phosphate + NADP+ <=> D-Glucono-1,5-lactone 6-phosphate + NADPH + H+ (R02736, EC 1.1.1.363, 1.1.1.49). Catalysed by glucose-6-phosphate 1-dehydrogenase: zwf (EM595_2124). Alternatively: beta-D-Glucose 6-phosphate + NAD+ <=> D-Glucono-1,5-lactone 6-phosphate + NADH + H+ (R10907, EC 1.1.1.363). Catalysed by glucose-6-phosphate 1-dehydrogenase: zwf.
(2) D-Glucono-1,5-lactone 6-phosphate <=> 6-Phospho-D-gluconate. D-Glucono-1,5-lactone 6-phosphate + H2O <=> 6-Phospho-D-gluconate (R02035, EC 3.1.1.31). Catalysed by 6-phosphogluconolactonase: ybhE (EM595_1150), EM595_2276.
(3) 6-Phospho-D-gluconate <=> D-Ribulose 5-phosphate. 6-Phospho-D-gluconate + NADP+ <=> D-Ribulose 5-phosphate + CO2 + NADPH + H+ (R01528, EC 1.1.1.44). Catalysed by 6-phosphogluconate dehydrogenase: gnd (EM595_2369). Alternatively: 6-Phospho-D-gluconate + NAD+ <=> D-Ribulose 5-phosphate + CO2 + NADH + H+ (R10221, EC 1.1.1.343). Catalysed by 6-phosphogluconate dehydrogenase: gnd.
(4) D-Ribulose 5-phosphate <=> D-Xylulose 5-phosphate (R01529, EC 5.1.3.1). Catalysed by ribulose-phosphate 3-epimerase: rpe (EM595_0330), EM595_p1059.
(5) From the product of step 3: D-Ribulose 5-phosphate <=> D-Ribose 5-phosphate. D-Ribose 5-phosphate <=> D-Ribulose 5-phosphate (R01056, EC 5.3.1.6). Catalysed by ribose 5-phosphate isomerase A: rpiA (EM595_2903).
(6) D-Ribose 5-phosphate + D-Xylulose 5-phosphate <=> Sedoheptulose 7-phosphate + D-Glyceraldehyde 3-phosphate. Sedoheptulose 7-phosphate + D-Glyceraldehyde 3-phosphate <=> D-Ribose 5-phosphate + D-Xylulose 5-phosphate (R01641, EC 2.2.1.1). Catalysed by transketolase: tktA (EM595_2624), tkt (EM595_2911).
(7) Sedoheptulose 7-phosphate + D-Glyceraldehyde 3-phosphate <=> D-Erythrose 4-phosphate + D-Fructose 6-phosphate (R08575, EC 2.2.1.2). Catalysed by transaldolase: talB (EM595_0671), talA (EM595_2623).
(8) D-Erythrose 4-phosphate + D-Xylulose 5-phosphate <=> D-Fructose 6-phosphate + D-Glyceraldehyde 3-phosphate. D-Fructose 6-phosphate + D-Glyceraldehyde 3-phosphate <=> D-Erythrose 4-phosphate + D-Xylulose 5-phosphate (R01067, EC 2.2.1.1). Catalysed by transketolase: tktA, tkt.
(9) D-Fructose 6-phosphate <=> alpha-D-Glucose 6-phosphate. alpha-D-Glucose 6-phosphate <=> D-Fructose 6-phosphate (R13199, EC 5.3.1.9). Catalysed by glucose-6-phosphate isomerase: pgi (EM595_3220).
(10) alpha-D-Glucose 6-phosphate <=> beta-D-Glucose 6-phosphate (R02739, EC 5.1.3.15, 5.3.1.9). Catalysed by glucose-6-phosphate 1-epimerase: yeaD (EM595_2010); glucose-6-phosphate isomerase: pgi.

[Reaction sequence 2]
(1) D-Galacturonate <=> D-Tagaturonate (R01983, EC 5.3.1.12). Catalysed by glucuronate isomerase: uxaC (EM595_3034).
(2) D-Tagaturonate <=> D-Altronate. D-Altronate + NAD+ <=> D-Tagaturonate + NADH + H+ (R02555, EC 1.1.1.58). Catalysed by tagaturonate reductase: uxaB (EM595_3033).
(3) D-Altronate <=> 2-Dehydro-3-deoxy-D-gluconate. D-Altronate <=> 2-Dehydro-3-deoxy-D-gluconate + H2O (R01540, EC 4.2.1.7). Catalysed by altronate hydrolase: uxaA (EM595_3032).
(4) 2-Dehydro-3-deoxy-D-gluconate <=> 2-Dehydro-3-deoxy-6-phospho-D-gluconate. ATP + 2-Dehydro-3-deoxy-D-gluconate <=> ADP + 2-Dehydro-3-deoxy-6-phospho-D-gluconate (R01541, EC 2.7.1.45). Catalysed by 2-dehydro-3-deoxygluconokinase: kdgK1 (EM595_3346), kdgK2 (EM595_3425).
(5) 2-Dehydro-3-deoxy-6-phospho-D-gluconate <=> Pyruvate + D-Glyceraldehyde 3-phosphate. 2-Dehydro-3-deoxy-6-phospho-D-gluconate <=> D-Glyceraldehyde 3-phosphate + Pyruvate (R05605, EC 4.1.2.14). Catalysed by 2-dehydro-3-deoxyphosphogluconate aldolase / (4S)-4-hydroxy-2-oxoglutarate aldolase: eda (EM595_2123).

[Reaction sequence 3]
(1) Sulfate <=> Adenylyl sulfate. ATP + Sulfate <=> Diphosphate + Adenylyl sulfate (R00529, EC 2.7.7.4). Catalysed by sulfate adenylyltransferase subunit 1: cysN (EM595_2809); sulfate adenylyltransferase subunit 2: cysD (EM595_2810).
(2) Adenylyl sulfate <=> 3'-Phosphoadenylyl sulfate. ATP + Adenylyl sulfate <=> ADP + 3'-Phosphoadenylyl sulfate (R00509, EC 2.7.1.25). Catalysed by adenylylsulfate kinase: cysC (EM595_2808).
(3) 3'-Phosphoadenylyl sulfate <=> Sulfite. Thioredoxin + 3'-Phosphoadenylyl sulfate <=> Thioredoxin disulfide + Sulfite + Adenosine 3',5'-bisphosphate (R02021, EC 1.8.4.8). Catalysed by phosphoadenosine phosphosulfate reductase: cysH (EM595_2812).
(4) Sulfite <=> Hydrogen sulfide. Hydrogen sulfide + 3 NADP+ + 3 H2O <=> Sulfite + 3 NADPH + 3 H+ (R00858, EC 1.8.1.2). Catalysed by sulfite reductase (NADPH) flavoprotein alpha-component: cysJ (EM595_2814); sulfite reductase (NADPH) hemoprotein beta-component: cysI (EM595_2813).

[Reaction sequence 4]
(1) Nitrate <=> Nitrite. Nitrite + Acceptor + H2O <=> Nitrate + Reduced acceptor (R00798, EC 1.7.99.-). Catalysed by nitrate reductase / nitrite oxidoreductase, alpha subunit: narZ (EM595_p0539); nitrate reductase / nitrite oxidoreductase, beta subunit: narY (EM595_p0538); assimilatory nitrate reductase catalytic subunit: nasA (EM595_1629); nitrate reductase gamma subunit: narI (EM595_p0536).
(2) Nitrite <=> Ammonia. Ammonia + 3 NAD+ + 2 H2O <=> Nitrite + 3 NADH + 3 H+ (R00787, EC 1.7.1.4). Catalysed by nitrite reductase [NAD(P)H]: nirB (EM595_1628). Alternatively: Ammonia + 3 NADP+ + 2 H2O <=> Nitrite + 3 NADPH + 3 H+ (R00789, EC 1.7.1.4). Catalysed by nitrite reductase [NAD(P)H]: nirB.

[Reaction sequence 5]
(1) Acetyl-CoA <=> Acetyl phosphate. Acetyl-CoA + Orthophosphate <=> CoA + Acetyl phosphate (R00230, EC 2.3.1.8). Catalysed by phosphate acetyltransferase: pta (EM595_2516).
(2) Acetyl phosphate <=> Acetate. ATP + Acetate <=> ADP + Acetyl phosphate (R00315, EC 2.7.2.1). Catalysed by acetate kinase: ackA (EM595_2515).

[Reaction sequence 6]
(1) Phosphoenolpyruvate + CO2 <=> Oxaloacetate. Orthophosphate + Oxaloacetate <=> H2O + Phosphoenolpyruvate + CO2 (R00345, EC 4.1.1.31). Catalysed by phosphoenolpyruvate carboxylase: ppc (EM595_0122).
(2) Oxaloacetate <=> (S)-Malate. (S)-Malate + NAD+ <=> Oxaloacetate + NADH + H+ (R00342, EC 1.1.1.37). Catalysed by malate dehydrogenase: mdh (EM595_0443).

[Reaction sequence 7 (genes listed for only part of it)]
(1) CO2 + D-Ribulose 1,5-bisphosphate <=> 3-Phospho-D-glycerate. Reaction R00024. No gene is listed for this step.
(2) 3-Phospho-D-glycerate <=> 3-Phospho-D-glyceroyl phosphate. ATP + 3-Phospho-D-glycerate <=> ADP + 3-Phospho-D-glyceroyl phosphate (R01512, EC 2.7.2.3). Catalysed by phosphoglycerate kinase: pgk (EM595_2909).
(3) 3-Phospho-D-glyceroyl phosphate <=> D-Glyceraldehyde 3-phosphate. D-Glyceraldehyde 3-phosphate + Orthophosphate + NAD+ <=> 3-Phospho-D-glyceroyl phosphate + NADH + H+ (R01061, EC 1.2.1.12). Catalysed by glyceraldehyde 3-phosphate dehydrogenase (phosphorylating): gapA (EM595_2009).
(4) D-Glyceraldehyde 3-phosphate <=> Glycerone phosphate (R01015, EC 5.3.1.1). Catalysed by triosephosphate isomerase (TIM): tpiA (EM595_0099).
(5) D-Glyceraldehyde 3-phosphate + Glycerone phosphate <=> D-Fructose 1,6-bisphosphate. D-Fructose 1,6-bisphosphate <=> Glycerone phosphate + D-Glyceraldehyde 3-phosphate (R01068, EC 4.1.2.13). Catalysed by fructose-bisphosphate aldolase, class II: fbaA (EM595_1823), fba (EM595_2908).
(6) D-Fructose 1,6-bisphosphate <=> D-Fructose 6-phosphate. D-Fructose 1,6-bisphosphate + H2O <=> D-Fructose 6-phosphate + Orthophosphate (R00762, EC 3.1.3.11). Catalysed by fructose-1,6-bisphosphatase II: glpX (EM595_0105); fructose-1,6-bisphosphatase I: fbp (EM595_3067).
(7) D-Fructose 6-phosphate + D-Glyceraldehyde 3-phosphate <=> D-Erythrose 4-phosphate + D-Xylulose 5-phosphate. Reaction R01067 (tktA, tkt), as in step 8 of reaction sequence 1.
(8) D-Erythrose 4-phosphate + Glycerone phosphate <=> Sedoheptulose 1,7-bisphosphate. Sedoheptulose 1,7-bisphosphate <=> Glycerone phosphate + D-Erythrose 4-phosphate (R01829, EC 4.1.2.13). Catalysed by fructose-bisphosphate aldolase, class II: fbaA, fba.
(9) From the product of step 7: D-Erythrose 4-phosphate + D-Fructose 6-phosphate <=> Sedoheptulose 7-phosphate + D-Glyceraldehyde 3-phosphate. Reaction R08575 (talB, talA), as in step 7 of reaction sequence 1.
(10) From the product of step 8: Sedoheptulose 1,7-bisphosphate <=> Sedoheptulose 7-phosphate. Reaction R01845. No gene is listed for this step.
(11) Sedoheptulose 7-phosphate + D-Glyceraldehyde 3-phosphate <=> D-Ribose 5-phosphate + D-Xylulose 5-phosphate. Reaction R01641 (tktA, tkt), as in step 6 of reaction sequence 1.
(12) D-Ribose 5-phosphate <=> D-Ribulose 5-phosphate. Reaction R01056 (rpiA), as in step 5 of reaction sequence 1.
(13) From the product of step 11: D-Xylulose 5-phosphate <=> D-Ribulose 5-phosphate. Reaction R01529 (rpe, EM595_p1059), as in step 4 of reaction sequence 1.
(14) D-Ribulose 5-phosphate <=> D-Ribulose 1,5-bisphosphate. ATP + D-Ribulose 5-phosphate <=> ADP + D-Ribulose 1,5-bisphosphate (R01523, EC 2.7.1.19). Catalysed by phosphoribulokinase: prkB (EM595_0342).

[Reaction sequence 8 (genes listed for only part of it)]
(1) Acetyl-CoA <=> Pyruvate. Reaction R01196 or R10866. No gene is listed for this step.
(2) Pyruvate <=> Phosphoenolpyruvate. ATP + Pyruvate + H2O <=> AMP + Phosphoenolpyruvate + Orthophosphate (R00199, EC 2.7.9.2). Catalysed by pyruvate, water dikinase: ppsA (EM595_1677).
(3) Phosphoenolpyruvate <=> Oxaloacetate. Reaction R00345 (ppc), as in step 1 of reaction sequence 6.
(4) Oxaloacetate <=> (S)-Malate. Reaction R00342 (mdh), as in step 2 of reaction sequence 6.
(5) (S)-Malate <=> Fumarate. (S)-Malate <=> Fumarate + H2O (R01082, EC 4.2.1.2). Catalysed by fumarate hydratase, class I: fumA (EM595_p0144); fumarate hydratase, class II: fumC (EM595_1742).
(6) Fumarate <=> Succinate. Quinone + Succinate <=> Hydroquinone + Fumarate (R02164, EC 1.3.5.1). Catalysed by succinate dehydrogenase flavoprotein subunit: sdhA (EM595_1112); succinate dehydrogenase iron-sulfur subunit: sdhB (EM595_1113); succinate dehydrogenase cytochrome b subunit: sdhC (EM595_1110); succinate dehydrogenase membrane anchor subunit: sdhD (EM595_1111). Alternatively: Succinate + NAD+ <=> Fumarate + NADH + H+ (R00402, EC 1.3.1.6). Catalysed by fumarate reductase (NADH): EM595_p0146.
(7) Succinate <=> Succinyl-CoA. ATP + Succinate + CoA <=> ADP + Orthophosphate + Succinyl-CoA (R00405, EC 6.2.1.5). Catalysed by succinyl-CoA synthetase alpha subunit: sucD (EM595_1117); succinyl-CoA synthetase beta subunit: sucC (EM595_1116).
(8) Succinyl-CoA <=> 2-Oxoglutarate. Reaction R01197. No gene is listed for this step.
(9) 2-Oxoglutarate <=> Isocitrate. Isocitrate + NADP+ <=> 2-Oxoglutarate + CO2 + NADPH + H+ (R00267, EC 1.1.1.42). Catalysed by isocitrate dehydrogenase: icdA (EM595_1486).
(10) Isocitrate <=> cis-Aconitate. Isocitrate <=> cis-Aconitate + H2O (R01900, EC 4.2.1.3). Catalysed by aconitate hydratase: acnA (EM595_1948); aconitate hydratase 2 / 2-methylisocitrate dehydratase: acnB (EM595_0757).
(11) cis-Aconitate <=> Citrate. Citrate <=> cis-Aconitate + H2O (R01325, EC 4.2.1.3). Catalysed by aconitate hydratase: acnA; aconitate hydratase 2 / 2-methylisocitrate dehydratase: acnB.
(12) Citrate <=> (3S)-Citryl-CoA. Reaction R01322. No gene is listed for this step.
(13) (3S)-Citryl-CoA <=> Oxaloacetate + Acetyl-CoA. Reaction R00354. No gene is listed for this step.

[Reaction sequence 9 (genes listed for only part of it)]
(1) Oxaloacetate + Propanoyl-CoA <=> 2-Methylcitrate. Reaction R00931. No gene is listed for this step.
(2) 2-Methylcitrate <=> 2-Methyl-trans-aconitate. Reaction R11263. No gene is listed for this step.
(3) 2-Methyl-trans-aconitate <=> (Z)-But-2-ene-1,2,3-tricarboxylate. Reaction R11264. No gene is listed for this step.
(4) (Z)-But-2-ene-1,2,3-tricarboxylate <=> (2S,3R)-3-Hydroxybutane-1,2,3-tricarboxylate. (2S,3R)-3-Hydroxybutane-1,2,3-tricarboxylate <=> (Z)-But-2-ene-1,2,3-tricarboxylate + H2O (R04425, EC 4.2.1.99). Catalysed by aconitate hydratase 2 / 2-methylisocitrate dehydratase: acnB; aconitate hydratase A / 2-methylisocitrate dehydratase: acnA.
(5) (2S,3R)-3-Hydroxybutane-1,2,3-tricarboxylate <=> Succinate. Reaction R00409. No gene is listed for this step.
(6) Succinate <=> Fumarate. Reaction R02164 (sdhA, sdhB, sdhC, sdhD), as in step 6 of reaction sequence 8.
(7) Fumarate <=> (S)-Malate. Reaction R01082 (fumA, fumC), as in step 5 of reaction sequence 8.
(8) (S)-Malate <=> Oxaloacetate. Reaction R00342 (mdh), as in step 2 of reaction sequence 6. Alternatively: (S)-Malate + Quinone <=> Oxaloacetate + Hydroquinone (R00361, EC 1.1.5.4). Catalysed by malate dehydrogenase (quinone): mqo (EM595_0156), mqo (EM595_p0383).

[Reaction sequence 10 (genes listed for only part of it)]
(1) L-Aspartate <=> 4-Phospho-L-aspartate. ATP + L-Aspartate <=> ADP + 4-Phospho-L-aspartate (R00480, EC 2.7.2.4). Catalysed by aspartate kinase: lysC (EM595_3223); bifunctional aspartokinase / homoserine dehydrogenase 1: thrA (EM595_0667); bifunctional aspartokinase / homoserine dehydrogenase 2: metL (EM595_0120).
(2) 4-Phospho-L-aspartate <=> L-Aspartate 4-semialdehyde. L-Aspartate 4-semialdehyde + Orthophosphate + NADP+ <=> 4-Phospho-L-aspartate + NADPH + H+ (R02291, EC 1.2.1.11). Catalysed by aspartate-semialdehyde dehydrogenase: asd (EM595_0292).
(3) L-Aspartate 4-semialdehyde <=> L-2,4-Diaminobutanoate. L-Glutamate + L-Aspartate 4-semialdehyde <=> 2-Oxoglutarate + L-2,4-Diaminobutanoate (R06977, EC 2.6.1.76). Catalysed by diaminobutyrate-2-oxoglutarate transaminase: dat (EM595_p0460).
(4) L-2,4-Diaminobutanoate <=> N(gamma)-Acetyldiaminobutyrate. Reaction R06978. No gene is listed for this step.
(5) N(gamma)-Acetyldiaminobutyrate <=> Ectoine. Reaction R06979. No gene is listed for this step.

[Reaction sequence 11 (genes listed for only part of it)]
(1) D-Ribulose 5-phosphate + Formaldehyde <=> D-arabino-Hex-3-ulose 6-phosphate. Reaction R05338. No gene is listed for this step.
(2) D-arabino-Hex-3-ulose 6-phosphate <=> D-Fructose 6-phosphate (R05339, EC 5.3.1.27). Catalysed by 6-phospho-3-hexuloisomerase: EM595_p1057.
(3) D-Fructose 6-phosphate <=> D-Fructose 1,6-bisphosphate. ATP + D-Fructose 6-phosphate <=> ADP + D-Fructose 1,6-bisphosphate (R00756, EC 2.7.1.11). Catalysed by 6-phosphofructokinase 1: pfkA1 (EM595_0096), pfkA2 (EM595_1826).
(4) D-Fructose 1,6-bisphosphate <=> D-Glyceraldehyde 3-phosphate. Reaction R01068 (fbaA, fba), as in step 5 of reaction sequence 7.

[Further reactions]
  Acetyl-CoA <=> Malonyl-CoA. ATP + Acetyl-CoA + HCO3- <=> ADP + Orthophosphate + Malonyl-CoA (R00742, EC 6.4.1.2). Catalysed by acetyl-CoA carboxylase, biotin carboxylase subunit: accC (EM595_0419); acetyl-CoA carboxylase carboxyl transferase subunit alpha: accA (EM595_0819); acetyl-CoA carboxylase carboxyl transferase subunit beta: accD (EM595_2531); acetyl-CoA carboxylase biotin carboxyl carrier protein: accB (EM595_0420).
  3-Hydroxypropionyl-CoA <=> Propenoyl-CoA. 3-Hydroxypropionyl-CoA <=> Propenoyl-CoA + H2O (R03045, EC 4.2.1.17). Catalysed by 3-hydroxyacyl-CoA dehydrogenase / enoyl-CoA hydratase / 3-hydroxybutyryl-CoA epimerase: fadJ (EM595_2556); 3-hydroxyacyl-CoA dehydrogenase / enoyl-CoA hydratase / 3-hydroxybutyryl-CoA epimerase / enoyl-CoA isomerase: fadB (EM595_3283).
  Propenoyl-CoA <=> Propanoyl-CoA. Propanoyl-CoA + NADP+ <=> Propenoyl-CoA + NADPH + H+ (R00919, EC 1.3.1.-). Catalysed by acrylyl-CoA reductase (NADPH): acuI (EM595_2968).
  Crotonoyl-CoA <=> (S)-3-Hydroxybutanoyl-CoA. (S)-3-Hydroxybutanoyl-CoA <=> Crotonoyl-CoA + H2O (R03026, EC 4.2.1.17). Catalysed by 3-hydroxyacyl-CoA dehydrogenase / enoyl-CoA hydratase / 3-hydroxybutyryl-CoA epimerase: fadJ; 3-hydroxyacyl-CoA dehydrogenase / enoyl-CoA hydratase / 3-hydroxybutyryl-CoA epimerase / enoyl-CoA isomerase: fadB.
  (S)-3-Hydroxybutanoyl-CoA <=> Acetoacetyl-CoA. (S)-3-Hydroxybutanoyl-CoA + NAD+ <=> Acetoacetyl-CoA + NADH + H+ (R01975, EC 1.1.1.35). Catalysed by 3-hydroxyacyl-CoA dehydrogenase / enoyl-CoA hydratase / 3-hydroxybutyryl-CoA epimerase: fadJ; 3-hydroxyacyl-CoA dehydrogenase / enoyl-CoA hydratase / 3-hydroxybutyryl-CoA epimerase / enoyl-CoA isomerase: fadB.
  Acetoacetyl-CoA <=> Acetyl-CoA. 2 Acetyl-CoA <=> CoA + Acetoacetyl-CoA (R00238, EC 2.3.1.16). Catalysed by acetyl-CoA acyltransferase: fadI (EM595_2557), fadA (EM595_3284).
  Acetaldehyde <=> Acetyl-CoA. Acetaldehyde + CoA + NAD+ <=> Acetyl-CoA + NADH + H+ (R00228, EC 1.2.1.10). Catalysed by acetaldehyde dehydrogenase / alcohol dehydrogenase: adhE (EM595_1985).
  Oxaloacetate + Acetyl-CoA <=> Citrate. Citrate + CoA <=> Acetyl-CoA + H2O + Oxaloacetate (R00351, EC 2.3.3.1). Catalysed by citrate synthase: gltA (EM595_1109).
  Isocitrate <=> Oxalosuccinate. Isocitrate + NADP+ <=> Oxalosuccinate + NADPH + H+ (R01899, EC 1.1.1.42). Catalysed by isocitrate dehydrogenase: icdA.
  Oxalosuccinate <=> 2-Oxoglutarate. Oxalosuccinate <=> 2-Oxoglutarate + CO2 (R00268, EC 1.1.1.42). Catalysed by isocitrate dehydrogenase: icdA.
  2-Oxoglutarate <=> L-Glutamate. L-Glutamate + NADP+ + H2O <=> 2-Oxoglutarate + Ammonia + NADPH + H+ (R00248, EC 1.4.1.13). Catalysed by glutamate synthase (NADPH) large chain: gltB (EM595_0454); glutamate synthase (NADPH) small chain: gltD (EM595_0453).
  5-Aminopentanoate <=> 5-Oxopentanoate. 5-Aminopentanoate + 2-Oxoglutarate <=> 5-Oxopentanoate + L-Glutamate (R02274, EC 2.6.1.48). Catalysed by 4-aminobutyrate aminotransferase / (S)-3-amino-2-methylpropionate transaminase / 5-aminovalerate transaminase: gabT (EM595_2348).
  5-Oxopentanoate <=> Glutarate. 5-Oxopentanoate + NAD+ + H2O <=> Glutarate + NADH + H+ (R02401, EC 1.2.1.20). Catalysed by succinate-semialdehyde dehydrogenase / glutarate-semialdehyde dehydrogenase: gabD (EM595_0438), EM595_1344.
  2-Oxoadipate <=> (R)-2-Hydroxyglutarate. 2-Oxoadipate + Oxygen <=> (R)-2-Hydroxyglutarate + CO2 (R13011, EC 1.13.11.93). Catalysed by 2-oxoadipate dioxygenase/decarboxylase: ydcJ (EM595_0201).
  (R)-2-Hydroxyglutarate <=> 2-Oxoglutarate (R13036, EC 1.1.-.-). Catalysed by (R)-2-hydroxyglutarate dehydrogenase: ydiJ (EM595_1679).
  Glycine <=> L-Serine. 5,10-Methylenetetrahydrofolate + Glycine + H2O <=> Tetrahydrofolate + L-Serine (R00945, EC 2.1.2.1). Catalysed by glycine hydroxymethyltransferase: glyA (EM595_2692).
  Hydroxypyruvate <=> D-Glycerate. D-Glycerate + NAD+ <=> Hydroxypyruvate + NADH + H+ (R01388, EC 1.1.1.81). Catalysed by glyoxylate/hydroxypyruvate/2-ketogluconate reductase: yiaE (EM595_3427); glyoxylate/hydroxypyruvate reductase: ghrA (EM595_1522).
  D-Glycerate <=> 2-Phospho-D-glycerate. D-Glycerate + ATP <=> 2-Phospho-D-glycerate + ADP (R08572, EC 2.7.1.165). Catalysed by glycerate 2-kinase: yhaD (EM595_2824).
  2-Phospho-D-glycerate <=> Phosphoenolpyruvate. 2-Phospho-D-glycerate <=> Phosphoenolpyruvate + H2O (R00658, EC 4.2.1.11). Catalysed by enolase 1/2/3: eno (EM595_2818).
  5-Carboxy-2-pentenoyl-CoA <=> (3S)-3-Hydroxyadipyl-CoA. 5-Carboxy-2-pentenoyl-CoA + H2O <=> (3S)-3-Hydroxyadipyl-CoA (R06942, EC 4.2.1.17). Catalysed by 3-hydroxyacyl-CoA dehydrogenase / enoyl-CoA hydratase / 3-hydroxybutyryl-CoA epimerase: fadJ; 3-hydroxyacyl-CoA dehydrogenase / enoyl-CoA hydratase / 3-hydroxybutyryl-CoA epimerase / enoyl-CoA isomerase: fadB.
  (3S)-3-Hydroxyadipyl-CoA <=> 3-Oxoadipyl-CoA. (3S)-3-Hydroxyadipyl-CoA + NAD+ <=> 3-Oxoadipyl-CoA + NADH + H+ (R06941, EC 1.1.1.35). Catalysed by 3-hydroxyacyl-CoA dehydrogenase / enoyl-CoA hydratase / 3-hydroxybutyryl-CoA epimerase: fadJ; 3-hydroxyacyl-CoA dehydrogenase / enoyl-CoA hydratase / 3-hydroxybutyryl-CoA epimerase / enoyl-CoA isomerase: fadB.
  3-Oxoadipyl-CoA <=> Succinyl-CoA. Succinyl-CoA + Acetyl-CoA <=> CoA + 3-Oxoadipyl-CoA (R00829, EC 2.3.1.16). Catalysed by acetyl-CoA acyltransferase: fadI, fadA.
  Acetate <=> Acetyl-CoA. ATP + Acetate + CoA <=> AMP + Diphosphate + Acetyl-CoA (R00235, EC 6.2.1.1). Catalysed by acetyl-CoA synthetase: acs (EM595_3162).
  10-Formyltetrahydrofolate <=> 5,10-Methenyltetrahydrofolate. 5,10-Methenyltetrahydrofolate + H2O <=> 10-Formyltetrahydrofolate + H+ (R01655, EC 3.5.4.9). Catalysed by methylenetetrahydrofolate dehydrogenase (NADP+) / methenyltetrahydrofolate cyclohydrolase: folD (EM595_1036).
  5,10-Methenyltetrahydrofolate <=> 5,10-Methylenetetrahydrofolate. 5,10-Methylenetetrahydrofolate + NADP+ <=> 5,10-Methenyltetrahydrofolate + NADPH (R01220, EC 1.5.1.5). Catalysed by methylenetetrahydrofolate dehydrogenase (NADP+) / methenyltetrahydrofolate cyclohydrolase: folD.
  5,10-Methylenetetrahydrofolate <=> 5-Methyltetrahydrofolate. 5-Methyltetrahydrofolate + NAD+ <=> 5,10-Methylenetetrahydrofolate + NADH + H+ (R07168, EC 1.5.1.54). Catalysed by methylenetetrahydrofolate reductase (NADH): metF (EM595_0121).
  L-Lysine <=> Cadaverine. L-Lysine <=> Cadaverine + CO2 (R00462, EC 4.1.1.18). Catalysed by lysine decarboxylase: ldcC (EM595_0820).
  (2R)-O-Phospho-3-sulfolactate <=> (2R)-3-Sulfolactate. (2R)-O-Phospho-3-sulfolactate + H2O <=> (2R)-3-Sulfolactate + Orthophosphate (R05789, EC 3.1.3.71). Catalysed by 2-phosphosulfolactate phosphatase: EM595_p0522.
  (2R)-3-Sulfolactate <=> 3-Sulfopyruvate. (2R)-3-Sulfolactate + NAD+ <=> 3-Sulfopyruvate + NADH + H+ (R07136, EC 1.1.1.37). Catalysed by malate dehydrogenase: mdh.
  Ascorbate <=> L-Ascorbate 6-phosphate. Protein N(pi)-phospho-L-histidine + Ascorbate <=> Protein histidine + L-Ascorbate 6-phosphate (R07671, EC 2.7.1.194). Catalysed by ascorbate PTS system EIIA or EIIAB component: ptxA (EM595_1821); ascorbate PTS system EIIB component: ptxB (EM595_1825); ascorbate PTS system EIIC component: ptxC1 (EM595_1824).
  L-Ribulose 5-phosphate <=> D-Xylulose 5-phosphate (R05850, EC 5.1.3.4). Catalysed by L-ribulose-5-phosphate 4-epimerase: araD (EM595_1939).
  3-Oxopropanoate <=> Acetyl-CoA. 3-Oxopropanoate + CoA + NAD+ <=> Acetyl-CoA + CO2 + NADH + H+ (R00705, EC 1.2.1.18, 1.2.1.27). Catalysed by malonate-semialdehyde dehydrogenase (acetylating) / methylmalonate-semialdehyde dehydrogenase: mmsA (EM595_0249).
  3-Oxopropanoate <=> Acetyl-CoA. 3-Oxopropanoate + CoA + NADP+ <=> Acetyl-CoA + CO2 + NADPH + H+ (R00706, EC 1.2.1.18). Catalysed by malonate-semialdehyde dehydrogenase (acetylating) / methylmalonate-semialdehyde dehydrogenase: mmsA.
  Oxaloacetate <=> Phosphoenolpyruvate. ATP + Oxaloacetate <=> ADP + Phosphoenolpyruvate + CO2 (R00341, EC 4.1.1.49). Catalysed by phosphoenolpyruvate carboxykinase (ATP): pckA (EM595_0314).
  Nitrate <=> Nitrite. Nitrate + Hydroquinone <=> Nitrite + Quinone + H2O (R09497, EC 1.7.5.1). Catalysed by nitrate reductase / nitrite oxidoreductase, alpha subunit: narZ; nitrate reductase / nitrite oxidoreductase, beta subunit: narY; nitrate reductase gamma subunit: narI.
  Acetaldehyde <=> Acetate. Acetaldehyde + NADP+ + H2O <=> Acetate + NADPH + H+ (R00711, EC 1.2.1.-). Catalysed by aldehyde dehydrogenase: aldB (EM595_1531).
  Glycolaldehyde <=> Glycolate. Glycolaldehyde + NAD+ + H2O <=> Glycolate + NADH + H+ (R01333, EC 1.2.1.21). Catalysed by lactaldehyde dehydrogenase / glycolaldehyde dehydrogenase: aldA (EM595_1859).
  Glycolate <=> Glyoxylate. Glycolate + NADP+ <=> Glyoxylate + NADPH + H+ (R00465, EC 1.1.1.79). Catalysed by glyoxylate/hydroxypyruvate/2-ketogluconate reductase: yiaE; glyoxylate/hydroxypyruvate reductase: ghrA.
  Pyruvate <=> Phosphoenolpyruvate. ATP + Pyruvate <=> ADP + Phosphoenolpyruvate (R00200, EC 2.7.1.40). Catalysed by pyruvate kinase: pykF (EM595_1689), pykA (EM595_2126).
  Pyruvate <=> Acetyl-CoA. Pyruvate + CoA + NAD+ <=> Acetyl-CoA + CO2 + NADH + H+ (R00209, EC 1.2.1.104). Catalysed by pyruvate dehydrogenase E1 component: aceE (EM595_0750); dihydrolipoyl dehydrogenase: lpdA (EM595_0753); pyruvate dehydrogenase E2 component (dihydrolipoyllysine-residue acetyltransferase): aceF (EM595_0751).
  Pyruvate <=> Acetyl-CoA. Acetyl-CoA + Formate <=> CoA + Pyruvate (R00212, EC 2.3.1.54). Catalysed by formate C-acetyltransferase: pflB (EM595_1283).
  Succinate semialdehyde <=> Succinate. Succinate semialdehyde + NAD+ + H2O <=> Succinate + NADH + H+ (R00713, EC 1.2.1.16, 1.2.1.24). Catalysed by succinate-semialdehyde dehydrogenase / glutarate-semialdehyde dehydrogenase: gabD, EM595_1344; succinate-semialdehyde dehydrogenase: sad (EM595_0230).
  Succinate semialdehyde <=> Succinate. Succinate semialdehyde + NADP+ + H2O <=> Succinate + NADPH + H+ (R00714, EC 1.2.1.16, 1.2.1.79). Catalysed by succinate-semialdehyde dehydrogenase / glutarate-semialdehyde dehydrogenase: gabD, EM595_1344; succinate-semialdehyde dehydrogenase: sad.
  L-Glutamate <=> L-Glutamine. 2 L-Glutamate + NADP+ <=> L-Glutamine + 2-Oxoglutarate + NADPH + H+ (R00114, EC 1.4.1.13). Catalysed by glutamate synthase (NADPH) large chain: gltB; glutamate synthase (NADPH) small chain: gltD.
  2-Oxoglutarate <=> Succinyl-CoA. 2-Oxoglutarate + CoA + NAD+ <=> Succinyl-CoA + CO2 + NADH + H+ (R08549, EC 1.2.1.105). Catalysed by 2-oxoglutarate dehydrogenase E1 component: sucA (EM595_1114); dihydrolipoyl dehydrogenase: lpdA; 2-oxoglutarate dehydrogenase E2 component (dihydrolipoamide succinyltransferase): sucB (EM595_1115).
  4-Aminobutanoate <=> Succinate semialdehyde. 4-Aminobutanoate + 2-Oxoglutarate <=> Succinate semialdehyde + L-Glutamate (R01648, EC 2.6.1.19). Catalysed by 4-aminobutyrate aminotransferase: puuE (EM595_1772); 4-aminobutyrate aminotransferase / (S)-3-amino-2-methylpropionate transaminase / 5-aminovalerate transaminase: gabT.
  L-Glutamate <=> L-Glutamyl-tRNA(Glu). tRNA(Glu) + L-Glutamate + ATP <=> L-Glutamyl-tRNA(Glu) + Diphosphate + AMP (R05578, EC 6.1.1.17). Catalysed by glutamyl-tRNA synthetase: gltX (EM595_2596).
  L-Glutamyl-tRNA(Glu) <=> (S)-4-Amino-5-oxopentanoate. L-Glutamyl-tRNA(Glu) + NADPH + H+ <=> (S)-4-Amino-5-oxopentanoate + tRNA(Glu) + NADP+ (R04109, EC 1.2.1.70). Catalysed by glutamyl-tRNA reductase: hemA (EM595_1605).
  (S)-4-Amino-5-oxopentanoate <=> 5-Aminolevulinate. 5-Aminolevulinate <=> (S)-4-Amino-5-oxopentanoate (R02272, EC 5.4.3.8). Catalysed by glutamate-1-semialdehyde 2,1-aminomutase: hemL (EM595_0792).
  5-Aminolevulinate <=> Porphobilinogen. 2 5-Aminolevulinate <=> Porphobilinogen + 2 H2O (R00036, EC 4.2.1.24). Catalysed by porphobilinogen synthase: hemB (EM595_0238).
  Porphobilinogen <=> Hydroxymethylbilane. 4 Porphobilinogen + H2O <=> Hydroxymethylbilane + 4 Ammonia (R00084, EC 2.5.1.61). Catalysed by hydroxymethylbilane synthase: hemC (EM595_3321).
  Hydroxymethylbilane <=> Uroporphyrinogen III. Hydroxymethylbilane <=> Uroporphyrinogen III + H2O (R03165, EC 4.2.1.75). Catalysed by uroporphyrinogen-III synthase: hemD (EM595_3322).
  Uroporphyrinogen III <=> Precorrin 2. 2 S-Adenosyl-L-methionine + Uroporphyrinogen III <=> 2 S-Adenosyl-L-homocysteine + Precorrin 2 (R03194, EC 2.1.1.107). Catalysed by uroporphyrin-III C-methyltransferase / precorrin-2 dehydrogenase / sirohydrochlorin ferrochelatase: cysG2 (EM595_2811); uroporphyrin-III C-methyltransferase: cysG1 (EM595_1630); uroporphyrin-III C-methyltransferase: hemX (EM595_3323).
  Precorrin 2 <=> Sirohydrochlorin. Precorrin 2 + NAD+ <=> Sirohydrochlorin + NADH + H+ (R03947, EC 1.3.1.76). Catalysed by uroporphyrin-III C-methyltransferase / precorrin-2 dehydrogenase / sirohydrochlorin ferrochelatase: cysG2.
  3-Phospho-D-glycerate <=> 3-Phosphonooxypyruvate. 3-Phospho-D-glycerate + NAD+ <=> 3-Phosphonooxypyruvate + NADH + H+ (R01513, EC 1.1.1.95). Catalysed by D-3-phosphoglycerate dehydrogenase / 2-oxoglutarate reductase: serA (EM595_2902).
  Glycerone phosphate <=> Methylglyoxal. Glycerone phosphate <=> Methylglyoxal + Orthophosphate (R01016, EC 4.2.3.3). Catalysed by methylglyoxal synthase: mgsA (EM595_1336).
  D-Fructose 6-phosphate <=> D-Erythrose 4-phosphate. D-Fructose 6-phosphate + Orthophosphate <=> Acetyl phosphate + D-Erythrose 4-phosphate + H2O (R00761, EC 4.1.2.22). Catalysed by xylulose-5-phosphate/fructose-6-phosphate phosphoketolase: EM595_0154.
  D-Ribose 5-phosphate <=> 5-Phospho-alpha-D-ribose 1-diphosphate. ATP + D-Ribose 5-phosphate <=> AMP + 5-Phospho-alpha-D-ribose 1-diphosphate (R01049, EC 2.7.6.1). Catalysed by ribose-phosphate pyrophosphokinase: prsA (EM595_1602).

This pathway is Microbial metabolism in diverse environments - Duffyella gerundensis.
KEGG pathway ege01120
Class: Pathway map
